Fischerella-sp-NIES-3754 (paromita98/RECONSTRUCTION-OF-GENOME-SCALE-METABOLIC-MODEL): 3,8-divinyl-chlorophyllide a biosynthesis III (aerobic, light independent)
Organism: an organism or community that the file does not name
13 reactions and 11 genes.

1. Uroporphyrinogen-III carboxy-lyase, EC 4.1.1.37
   4 H+ + UroporphyrinogenIII => 4 CO2 + CoproporphyrinogenIII  (cytosol)
   Genes: NZ_AP017305_1_913378_912368
   KEGG R03197; MetaNetX MNXR105140

2. Coproporphyrinogen:oxygen oxidoreductase(decarboxylating), EC 1.3.3.3
   2 H+ + O2 + CoproporphyrinogenIII => 2 H2O + 2 CO2 + ProtoporphyrinogenIX  (cytosol)
   Genes: NZ_AP017305_1_5522854_5521847
   KEGG R03220; MetaNetX MNXR96880

3. Protoporphyrinogen-IX:oxygen oxidoreductase, EC 1.3.3.4
   3 O2 + 2 ProtoporphyrinogenIX => 6 H2O + 2 Protoporphyrin  (cytosol)
   Genes: NZ_AP017305_1_4653812_4654375

4. Magnesium-protoporphyrin IX chelatase, EC 6.6.1.1
   H2O + ATP + Protoporphyrin + Mg <=> Phosphate + 3 H+ + ADP + Mg-protoporphyrin IX  (cytosol)
   Genes: NZ_AP017305_1_2070975_2072030 and NZ_AP017305_1_949834_947852 and NZ_AP017305_1_981762_978028
   KEGG R03877; MetaNetX MNXR101721

5. S-adenosyl-L-methionine:magnesium-protoporphyrin-IX O-methyltransferase, EC 2.1.1.11
   S-Adenosyl-L-methionine + Mg-protoporphyrin IX <=> S-Adenosyl-homocysteine + Mg-Protoporphyrin IX 13-monomethyl ester  (cytosol)
   Genes: NZ_AP017305_1_5205490_5204813
   KEGG R04237; MetaNetX MNXR101728

6. magnesium-protoporphyrin-IX 13-monomethyl ester,NADPH:oxygen oxidoreductase (hydroxylating), EC 1.14.13.81
   H+ + O2 + NADPH + Mg-Protoporphyrin IX 13-monomethyl ester => H2O + NADP + 13(1)-Hydroxy-Mg-protoporphyrin IX 13-monomethyl ester  (cytosol)
   Genes: NZ_AP017305_1_1364870_1365901 or NZ_AP017305_1_631225_632247

7. magnesium-protoporphyrin-IX 13-monomethyl ester,NADPH:oxygen oxidoreductase (hydroxylating), EC 1.14.13.81
   H+ + O2 + NADPH + 13(1)-Hydroxy-Mg-protoporphyrin IX 13-monomethyl ester => 2 H2O + NADP + 13(1)-Oxo-Mg-protoporphyrin IX 13-monomethyl ester  (cytosol)
   Genes: NZ_AP017305_1_1364870_1365901 or NZ_AP017305_1_631225_632247

8. magnesium-protoporphyrin-IX 13-monomethyl ester,NADPH:oxygen oxidoreductase (hydroxylating), EC 1.14.13.81
   O2 + NADPH + 13(1)-Oxo-Mg-protoporphyrin IX 13-monomethyl ester => 2 H2O + NADP + Divinylprotochlorophyllide  (cytosol)
   Genes: NZ_AP017305_1_1364870_1365901 or NZ_AP017305_1_631225_632247

9. protoporphyrinogen oxidase (aerobic), EC 1.3.3.4
   1.5 O2 + ProtoporphyrinogenIX => 3 H2O + Protoporphyrin  (cytosol)
   Genes: NZ_AP017305_1_4653812_4654375

10. protoporphyrinogen oxidase (anaerobic), EC 1.3.3.4
   3 Fumarate + ProtoporphyrinogenIX => 3 Succinate + Protoporphyrin  (cytosol)
   Genes: NZ_AP017305_1_4653812_4654375

11. coproporphyrinogen oxidase, EC 1.3.3.3
   2 H+ + 2 O2 + CoproporphyrinogenIII => 2 CO2 + 2 H2O2 + ProtoporphyrinogenIX  (cytosol)
   Genes: NZ_AP017305_1_5522854_5521847

12. Uroporphyrinogen I carboxy-lyase, EC 4.1.1.37
   4 H+ + UroporphyrinogenI => 4 CO2 + CoproporphyrinogenI  (cytosol)
   Genes: NZ_AP017305_1_913378_912368
   KEGG R04972; MetaNetX MNXR105141

13. ATP-dependent ferredoxin:protochlorophyllide-a 7,8-oxidoreductase, EC 1.3.7.7
   2 H2O + 2 ATP + Protochlorophyllide + 2 Reducedferredoxin => 2 Phosphate + 2 ADP + Chlorophyllide + 2 Oxidizedferredoxin  (cytosol)
   Genes: NZ_AP017305_1_5267006_5265483 and NZ_AP017305_1_5688099_5686702

Genes: NZ_AP017305_1_913378_912368, NZ_AP017305_1_5522854_5521847, NZ_AP017305_1_4653812_4654375, NZ_AP017305_1_2070975_2072030, NZ_AP017305_1_949834_947852, NZ_AP017305_1_981762_978028, NZ_AP017305_1_5205490_5204813, NZ_AP017305_1_1364870_1365901, NZ_AP017305_1_631225_632247, NZ_AP017305_1_5267006_5265483, NZ_AP017305_1_5688099_5686702